Pathway: Porphyrin metabolism - Listeria monocytogenes 08-5923 (serotype 1/2a)
KEGG pathway lmy00860
Organism: Listeria monocytogenes 08-5923 (serotype 1/2a) (Prokaryotes > Bacteria > Bacilli > Listeria)
Projected from a reference pathway through KEGG orthologs, so not all of it need apply to this organism.
Class: Metabolism > Metabolism of cofactors and vitamins

Porphyrins are a group of chemical compounds with the backbone ring structure consisting of four linked pyrrole units. Metal complexes of porphyrins, as well as those of corrinoids with the one-carbon shorter ring structure, play important biological roles. They include iron-containing heme, magnesium-containing chlorophyll, nickel-containing coenzyme F430 and cobalt-containing cobamide (such as vitamin B12 coenzyme) as shown in this map.

[Cobalamin biosynthesis, anaerobic, uroporphyrinogen III => sirohydrochlorin => cobyrinate a,c-diamide (module M00924, complete in this genome)]
Step 1: Uroporphyrinogen III => Precorrin 2. 2 S-Adenosyl-L-methionine + Uroporphyrinogen III <=> 2 S-Adenosyl-L-homocysteine + Precorrin 2 (R03194, EC 2.1.1.107). Catalysed by uroporphyrinogen III methyltransferase / synthase: LM5923_1227.
Step 2: Precorrin 2 => Sirohydrochlorin. Precorrin 2 + NAD+ <=> Sirohydrochlorin + NADH + H+ (R03947, EC 1.3.1.76). Catalysed by precorrin-2 dehydrogenase: LM5923_1167.
Step 3: Sirohydrochlorin => Cobalt-sirohydrochlorin. Sirohydrochlorin + Cobalt ion <=> Cobalt-sirohydrochlorin + 2 H+ (R05807, EC 4.99.1.3). Catalysed by sirohydrochlorin cobaltochelatase: cbiK (LM5923_1228).
Step 4: Cobalt-sirohydrochlorin => Cobalt-factor III. Cobalt-sirohydrochlorin + S-Adenosyl-L-methionine <=> Cobalt-factor III + S-Adenosyl-L-homocysteine (R05808, EC 2.1.1.151). Catalysed by precorrin-2/cobalt-factor-2 C20-methyltransferase: cbiL (LM5923_1229).
Step 5: Cobalt-factor III => Cobalt-precorrin 4. S-Adenosyl-L-methionine + Cobalt-factor III + Reduced acceptor <=> S-Adenosyl-L-homocysteine + Cobalt-precorrin 4 + Acceptor (R11580, EC 2.1.1.272). Catalysed by precorrin-3B C17-methyltransferase / cobalt-factor III methyltransferase: cbiH (LM5923_1225).
Step 6: Cobalt-precorrin 4 => Cobalt-precorrin 5A. Cobalt-precorrin 4 + S-Adenosyl-L-methionine <=> Cobalt-precorrin 5A + S-Adenosyl-L-homocysteine (R05810, EC 2.1.1.271). Catalysed by precorrin-4/cobalt-precorrin-4 C11-methyltransferase: cbiF (LM5923_1223).
Step 7: Cobalt-precorrin 5A => Cobalt-precorrin 5B. Cobalt-precorrin 5A + H2O <=> Cobalt-precorrin 5B + Acetaldehyde (R07772, EC 3.7.1.12). Catalysed by cobalt-precorrin 5A hydrolase: cbiG (LM5923_1224).
Step 8: Cobalt-precorrin 5B => Cobalt-precorrin 6. Cobalt-precorrin 5B + S-Adenosyl-L-methionine <=> Cobalt-precorrin 6 + S-Adenosyl-L-homocysteine (R07773, EC 2.1.1.195). Catalysed by cobalt-precorrin-5B (C1)-methyltransferase: cbiD (LM5923_1220).
Step 9: Cobalt-precorrin 6 => Cobalt-dihydro-precorrin 6. Cobalt-precorrin 6 + NADH + H+ <=> Cobalt-dihydro-precorrin 6 + NAD+ (R05812, EC 1.3.1.106). Catalysed by precorrin-6A/cobalt-precorrin-6A reductase: LM5923_1226.
Step 10: Cobalt-dihydro-precorrin 6 => Cobalt-precorrin 7. Cobalt-dihydro-precorrin 6 + S-Adenosyl-L-methionine <=> Cobalt-precorrin 7 + S-Adenosyl-L-homocysteine + CO2 (R07774, EC 2.1.1.196). Catalysed by cobalt-precorrin-6B (C15)-methyltransferase: LM5923_1222.
Step 11: Cobalt-precorrin 7 => Cobalt-precorrin 8. Cobalt-precorrin 7 + S-Adenosyl-L-methionine <=> Cobalt-precorrin 8 + S-Adenosyl-L-homocysteine (R07775, EC 2.1.1.289). Catalysed by cobalt-precorrin-7 (C5)-methyltransferase: cbiE (LM5923_1221).
Step 12: Cobalt-precorrin 8 <=> Cobyrinate (R05814, EC 5.4.99.60). Catalysed by precorrin-8X/cobalt-precorrin-8 methylmutase: cbiC (LM5923_1219).
Step 13: Cobyrinate => Cob(II)yrinate a,c diamide. Cobyrinate + 2 L-Glutamine + 2 ATP + 2 H2O <=> Cob(II)yrinate a,c diamide + 2 L-Glutamate + 2 ADP + 2 Orthophosphate (R05815, EC 6.3.5.11). Catalysed by cobyrinic acid a,c-diamide synthase: cbiA (LM5923_1217).

[Heme biosynthesis, bacteria, glutamyl-tRNA => coproporphyrin III => heme (module M00926, complete in this genome)]
Step 1: L-Glutamyl-tRNA(Glu) => (S)-4-Amino-5-oxopentanoate. L-Glutamyl-tRNA(Glu) + NADPH + H+ <=> (S)-4-Amino-5-oxopentanoate + tRNA(Glu) + NADP+ (R04109, EC 1.2.1.70). Catalysed by glutamyl-tRNA reductase: hemA (LM5923_1655).
Step 2: (S)-4-Amino-5-oxopentanoate => 5-Aminolevulinate. 5-Aminolevulinate <=> (S)-4-Amino-5-oxopentanoate (R02272, EC 5.4.3.8). Catalysed by glutamate-1-semialdehyde 2,1-aminomutase: gsaB (LM5923_1784), hemL (LM5923_1651).
Step 3: 5-Aminolevulinate => Porphobilinogen. 2 5-Aminolevulinate <=> Porphobilinogen + 2 H2O (R00036, EC 4.2.1.24). Catalysed by porphobilinogen synthase: hemB (LM5923_1652).
Step 4: Porphobilinogen => Hydroxymethylbilane. 4 Porphobilinogen + H2O <=> Hydroxymethylbilane + 4 Ammonia (R00084, EC 2.5.1.61). Catalysed by hydroxymethylbilane synthase: hemC (LM5923_1654).
Step 5: Hydroxymethylbilane => Uroporphyrinogen III. Hydroxymethylbilane <=> Uroporphyrinogen III + H2O (R03165, EC 4.2.1.75). Catalysed by uroporphyrinogen-III synthase: hemD (LM5923_1653); uroporphyrinogen III methyltransferase / synthase: LM5923_1227.
Step 6: Uroporphyrinogen III => Coproporphyrinogen III. Uroporphyrinogen III <=> Coproporphyrinogen III + 4 CO2 (R03197, EC 4.1.1.37). Catalysed by uroporphyrinogen decarboxylase: hemE (LM5923_2366).
Step 7: Coproporphyrinogen III => Coproporphyrin III. Coproporphyrinogen III + 3 Oxygen <=> Coproporphyrin III + 3 Hydrogen peroxide (R04178, EC 1.3.3.15). Catalysed by protoporphyrinogen/coproporphyrinogen III oxidase: LM5923_0918.
Step 8: Coproporphyrin III => Fe-coproporphyrin III. Fe-coproporphyrin III + 2 H+ <=> Coproporphyrin III + Fe2+ (R11329, EC 4.99.1.9). Catalysed by protoporphyrin/coproporphyrin ferrochelatase: hemH (LM5923_2365).
Step 9: Fe-coproporphyrin III => Heme. Fe-coproporphyrin III + 2 Hydrogen peroxide <=> Heme + 2 CO2 + 4 H2O (R11522, EC 1.3.98.5). Catalysed by hydrogen peroxide-dependent heme synthase: LM5923_2267.

[Heme biosynthesis, plants and bacteria, glutamate => heme (module M00121, partly present)]
Step 1: L-Glutamate => L-Glutamyl-tRNA(Glu). Reaction R05578. No gene is listed for this step.
Step 2: L-Glutamyl-tRNA(Glu) => (S)-4-Amino-5-oxopentanoate. Reaction R04109 (hemA), as in step 1 of module M00926.
Step 3: (S)-4-Amino-5-oxopentanoate => 5-Aminolevulinate. Reaction R02272 (gsaB, hemL), as in step 2 of module M00926.
Step 4: 5-Aminolevulinate => Porphobilinogen. Reaction R00036 (hemB), as in step 3 of module M00926.
Step 5: Porphobilinogen => Hydroxymethylbilane. Reaction R00084 (hemC), as in step 4 of module M00926.
Step 6: Hydroxymethylbilane => Uroporphyrinogen III. Reaction R03165 (hemD, LM5923_1227), as in step 5 of module M00926.
Step 7: Uroporphyrinogen III => Coproporphyrinogen III. Reaction R03197 (hemE), as in step 6 of module M00926.
Step 8: Coproporphyrinogen III => Protoporphyrinogen IX. Coproporphyrinogen III + 2 S-Adenosyl-L-methionine <=> Protoporphyrinogen IX + 2 CO2 + 2 L-Methionine + 2 5'-Deoxyadenosine (R06895, EC 1.3.98.3). Catalysed by oxygen-independent coproporphyrinogen III oxidase: hemN (LM5923_1570).
Step 9: Protoporphyrinogen IX => Protoporphyrin. Protoporphyrinogen IX + 3 Oxygen <=> Protoporphyrin + 3 Hydrogen peroxide (R03222, EC 1.3.3.4). Catalysed by protoporphyrinogen/coproporphyrinogen III oxidase: LM5923_0918.
Step 10: Protoporphyrin => Heme. Protoporphyrin + Fe2+ <=> Heme + 2 H+ (R00310, EC 4.98.1.1). Catalysed by protoporphyrin/coproporphyrin ferrochelatase: hemH.

[Cobalamin biosynthesis, cobyrinate a,c-diamide => cobalamin (module M00122, partly present)]
Step 1: Cob(II)yrinate a,c diamide => Adenosyl cobyrinate a,c diamide. 2 ATP + 2 Cob(II)yrinate a,c diamide + [Reduced NADPH---hemoprotein reductase] <=> 2 Triphosphate + 2 Adenosyl cobyrinate a,c diamide + [Oxidized NADPH---hemoprotein reductase] (R12184, EC 2.5.1.17). Catalysed by cob(I)alamin adenosyltransferase: LM5923_1235.
Step 2: Adenosyl cobyrinate a,c diamide => Adenosyl cobyrinate hexaamide. Adenosyl cobyrinate a,c diamide + 4 L-Glutamine + 4 ATP + 4 H2O <=> Adenosyl cobyrinate hexaamide + 4 L-Glutamate + 4 Orthophosphate + 4 ADP (R05225, EC 6.3.5.10). Catalysed by adenosylcobyric acid synthase: cbiP (LM5923_1234).
Step 3: Adenosyl cobyrinate hexaamide => Adenosyl cobinamide. ATP + Adenosyl cobyrinate hexaamide + (R)-1-Aminopropan-2-ol <=> ADP + Orthophosphate + Adenosyl cobinamide (R07302, EC 6.3.1.10). Catalysed by adenosylcobinamide-phosphate synthase: cobD (LM5923_1218).
Step 4: Adenosyl cobinamide => Adenosyl cobinamide phosphate. Adenosyl cobinamide + ATP <=> Adenosyl cobinamide phosphate + ADP (R05221, EC 2.7.1.156). Catalysed by adenosylcobinamide kinase / adenosylcobinamide-phosphate guanylyltransferase: LM5923_1173. Alternatively: Adenosyl cobinamide + GTP <=> Adenosyl cobinamide phosphate + GDP (R06558, EC 2.7.1.156). Catalysed by adenosylcobinamide kinase / adenosylcobinamide-phosphate guanylyltransferase: LM5923_1173.
- Alternative to steps 3-4: Adenosyl cobyrinate hexaamide => Adenosyl cobinamide phosphate. Adenosyl cobyrinate hexaamide + D-1-Aminopropan-2-ol O-phosphate + ATP <=> Adenosyl cobinamide phosphate + ADP + Orthophosphate (R06529, EC 6.3.1.10). Catalysed by adenosylcobinamide-phosphate synthase: cobD.
Step 5: Adenosyl cobinamide phosphate => Adenosine-GDP-cobinamide. Adenosyl cobinamide phosphate + GTP <=> Adenosine-GDP-cobinamide + Diphosphate (R05222, EC 2.7.7.62). Catalysed by adenosylcobinamide kinase / adenosylcobinamide-phosphate guanylyltransferase: LM5923_1173.
Step 6: New starting compound: Dimethylbenzimidazole => N1-(5-Phospho-alpha-D-ribosyl)-5,6-dimethylbenzimidazole. Reaction R04148. No gene is listed for this step.
Step 7: N1-(5-Phospho-alpha-D-ribosyl)-5,6-dimethylbenzimidazole => alpha-Ribazole. N1-(5-Phospho-alpha-D-ribosyl)-5,6-dimethylbenzimidazole + H2O <=> alpha-Ribazole + Orthophosphate (R04594, EC 3.1.3.73). Catalysed by alpha-ribazole phosphatase: LM5923_1175.
Step 8: Adenosine-GDP-cobinamide + alpha-Ribazole => Cobamide coenzyme. Cobamide coenzyme + GMP <=> Adenosine-GDP-cobinamide + alpha-Ribazole (R05223, EC 2.7.8.26). Catalysed by adenosylcobinamide-GDP ribazoletransferase: LM5923_1174.

[Cobalamin biosynthesis, aerobic, uroporphyrinogen III => precorrin 2 => cobyrinate a,c-diamide (module M00925, partly present)]
Step 1: Uroporphyrinogen III => Precorrin 2. Reaction R03194 (LM5923_1227), as in step 1 of module M00924.
Step 2: Precorrin 2 => Precorrin 3A. S-Adenosyl-L-methionine + Precorrin 2 <=> S-Adenosyl-L-homocysteine + Precorrin 3A + H+ (R03948, EC 2.1.1.130). Catalysed by precorrin-2/cobalt-factor-2 C20-methyltransferase: cbiL.
Step 3: Precorrin 3A => Precorrin 3B. Reaction R05217. No gene is listed for this step.
Step 4: Precorrin 3B => Precorrin 4. S-Adenosyl-L-methionine + Precorrin 3B <=> S-Adenosyl-L-homocysteine + Precorrin 4 (R05180, EC 2.1.1.131). Catalysed by precorrin-3B C17-methyltransferase / cobalt-factor III methyltransferase: cbiH.
Step 5: Precorrin 4 => Precorrin 5. S-Adenosyl-L-methionine + Precorrin 4 <=> S-Adenosyl-L-homocysteine + Precorrin 5 (R05181, EC 2.1.1.133). Catalysed by precorrin-4/cobalt-precorrin-4 C11-methyltransferase: cbiF.
Step 6: Precorrin 5 => Precorrin 6X. Reaction R05219. No gene is listed for this step.
Step 7: Precorrin 6X => Precorrin 6Y. Precorrin 6Y + NADP+ <=> Precorrin 6X + NADPH + H+ (R05150, EC 1.3.1.54). Catalysed by precorrin-6A/cobalt-precorrin-6A reductase: LM5923_1226.
Step 8: Precorrin 6Y => Precorrin 8X. Reaction R05149. No gene is listed for this step.
Step 9: Precorrin 8X <=> Hydrogenobyrinate (R05177, EC 5.4.99.61). Catalysed by precorrin-8X/cobalt-precorrin-8 methylmutase: cbiC.
Step 10: Hydrogenobyrinate => Hydrogenobyrinate a,c diamide. Hydrogenobyrinate + 2 L-Glutamine + 2 ATP + 2 H2O <=> Hydrogenobyrinate a,c diamide + 2 Orthophosphate + 2 L-Glutamate + 2 ADP (R05224, EC 6.3.5.9). Catalysed by cobyrinic acid a,c-diamide synthase: cbiA.
Step 11: Hydrogenobyrinate a,c diamide => Cob(II)yrinate a,c diamide. Reaction R05227. No gene is listed for this step.

[Further reactions]
- Cob(I)yrinate a,c diamide => Adenosyl cobyrinate a,c diamide. Cob(I)yrinate a,c diamide + ATP <=> Adenosyl cobyrinate a,c diamide + Triphosphate (R05220, EC 2.5.1.17). Catalysed by cob(I)alamin adenosyltransferase: LM5923_1235.
- Uroporphyrinogen I => Coproporphyrinogen I. Uroporphyrinogen I <=> Coproporphyrinogen I + 4 CO2 (R04972, EC 4.1.1.37). Catalysed by uroporphyrinogen decarboxylase: hemE.
- Heme => Heme O. Heme + H2O + trans,trans-Farnesyl diphosphate <=> Heme O + Diphosphate (R07411, EC 2.5.1.141). Catalysed by heme o synthase: ctaB (LM5923_2209).
- Heme O => Heme A. Heme O + H2O + 2 Acceptor <=> Heme A + 2 Reduced acceptor (R07412, EC 1.17.99.9). Catalysed by heme a synthase: ctaA (LM5923_2210).
- Heme => 5-Oxo-delta-bilirubin + Fe2+. Heme + 5 Reduced acceptor + 4 Oxygen <=> 5-Oxo-delta-bilirubin + Fe2+ + Formaldehyde + 5 Acceptor + 4 H2O (R10468, EC 1.14.99.48). Catalysed by heme oxygenase (staphylobilin-producing): LM5923_0506.
- Cob(I)alamin => Cobamide coenzyme. ATP + Cob(I)alamin <=> Triphosphate + Cobamide coenzyme (R01492, EC 2.5.1.154, 2.5.1.17). Catalysed by cob(I)alamin adenosyltransferase: LM5923_1235; ethanolamine utilization cobalamin adenosyltransferase: LM5923_1207.
- L-Threonine => L-Threonine O-3-phosphate. L-Threonine + ATP <=> L-Threonine O-3-phosphate + ADP (R06531, EC 2.7.1.177). Catalysed by L-threonine kinase: LM5923_1196.
- L-Threonine O-3-phosphate => D-1-Aminopropan-2-ol O-phosphate. L-Threonine O-3-phosphate <=> D-1-Aminopropan-2-ol O-phosphate + CO2 (R06530, EC 4.1.1.81). Catalysed by threonine-phosphate decarboxylase: LM5923_1195.
- Cobinamide => Adenosyl cobinamide. ATP + Cobinamide <=> Triphosphate + Adenosyl cobinamide (R07268, EC 2.5.1.17). Catalysed by cob(I)alamin adenosyltransferase: LM5923_1235.

[Compounds on the reference map, across all species]
L-Glutamate; Heme; Glycine; L-Threonine; Cobamide coenzyme; 5-Aminolevulinate; Bilirubin; Biliverdin; Cytochrome c; Cob(II)alamin; Siroheme; Cob(I)alamin; Porphobilinogen; Aquacob(III)alamin; Hydroxymethylbilane; Uroporphyrinogen III; Protoporphyrinogen IX; Hemoglobin; Chlorophyllide; Protoporphyrin; Precorrin 2; Uroporphyrin III; 4,5-Dioxopentanoate; Cyanocobalamin; Protochlorophyllide; L-Glutamyl-tRNA(Glu); Transferrin[Fe(II)]2; Dimethylbenzimidazole; Transferrin[Fe(III)]2; (R)-1-Aminopropan-2-ol; Coproporphyrinogen III; Aminoimidazole ribotide; Magnesium protoporphyrin; (S)-4-Amino-5-oxopentanoate; D-1-Aminopropan-2-ol O-phosphate; Magnesium protoporphyrin monomethyl ester; N1-(5-Phospho-alpha-D-ribosyl)-5,6-dimethylbenzimidazole; Chlorophyll a; Chlorophyll b; Uroporphyrinogen I; Uroporphyrin I; Coproporphyrinogen I; Coproporphyrin I; Coproporphyrin III; Precorrin 3A; Cobyrinate; Cobinamide; alpha-Ribazole; Coenzyme F430; Sirohydrochlorin; Apoferritin; Apotransferrin; Oxyhemoglobin; Myoglobin; Cytochrome a; Catalase; Peroxidase; (3Z)-Phycocyanobilin; Bilirubin beta-diglucuronide; L-Urobilinogen; I-Urobilinogen; D-Urobilinogen; L-Urobilin; Urobilin; D-Urobilin; Pheophytin a; Bacteriopheophytin; (3Z)-Phycoerythrobilin; (3Z)-Phytochromobilin; Precorrin 6Y; Precorrin 6X; Hydrogenobyrinate; Precorrin 3B; Precorrin 4; Precorrin 8X; Precorrin 5; Hydrogenobyrinate a,c diamide; Cob(II)yrinate a,c diamide; Cob(I)yrinate a,c diamide; Adenosyl cobyrinate a,c diamide; Adenosyl cobyrinate hexaamide; Adenosyl cobinamide; Adenosyl cobinamide phosphate; Adenosine-GDP-cobinamide; Bacteriochlorophyll a; Bacteriochlorophyll b; Cobalt-sirohydrochlorin; Cobalt-precorrin 4; Cobalt-precorrin 6; Cobalt-dihydro-precorrin 6; Cobalt-precorrin 8; 15,16-Dihydrobiliverdin; 13(1)-Hydroxy-magnesium-protoporphyrin IX 13-monomethyl ester; 13(1)-Oxo-magnesium-protoporphyrin IX 13-monomethyl ester; Divinylprotochlorophyllide; Divinyl chlorophyllide a; Divinylchlorophyll a; Zn-Bacteriochlorophyll a; L-Threonine O-3-phosphate; Fe2+; Fe3+; Heme A; Heme O; Cobalt-precorrin 5A; Cobalt-precorrin 5B; Cobalt-precorrin 7; 7(1)-Hydroxychlorophyllide a; Chlorophyllide b; Cobalt-factor III; Pheophorbide a; Red chlorophyll catabolite; Pyropheophorbide a; Primary fluorescent chlorophyll catabolite; 7(1)-Hydroxychlorophyll a; 3-Vinylbacteriochlorophyllide a; 3-Hydroxyethylbacteriochlorophyllide a; 3-Hydroxyethylchlorophyllide a; Bacteriochlorophyllide a; Bacteriochlorophyllide b; 8-Ethyl-12-methyl-3-vinylbacteriochlorophyllide d; Bacteriochlorophyllide d; Bacteriochlorophyllide c; Bacteriochlorophyll d; Bacteriochlorophyll c; Ferritin; 5-Oxo-delta-bilirubin; Geranylgeranyl bacteriochlorophyllide a; Fe-coproporphyrin III; 8,12-Diethyl-3-vinylbacteriochlorophyllide d; 12-Ethyl-8-propyl-3-vinylbacteriochlorophyllide d; 12-Ethyl-8-isobutyl-3-vinylbacteriochlorophyllide d; 8-Ethyl-12-methylbacteriochlorophyllide d; 8,12-Diethylbacteriochlorophyllide d; 12-Ethyl-8-propylbacteriochlorophyllide d; 12-Ethyl-8-isobutylbacteriochlorophyllide d; Geranylgeranyl bacteriochlorophyllide b; Nickel-sirohydrochlorin; Nickel-sirohydrochlorin a,c-diamide; 15,17(3)-Seco-F430-17(3)-acid; Bacteriochlorophyllide e; Biliverdin-IX-delta; Biliverdin-IX-beta; 5-Hydroxybenzimidazole; 12,18-Didecarboxysiroheme; Dihydro-heme d1; Heme d1; 5-Methoxybenzimidazole; 5-Methoxy-6-methylbenzimidazole

[Modules complete in this genome]
- Heme biosynthesis, bacteria, glutamyl-tRNA => coproporphyrin III => heme (M00926)
- Cobalamin biosynthesis, anaerobic, uroporphyrinogen III => sirohydrochlorin => cobyrinate a,c-diamide (M00924)

[Related pathways]
- Purine metabolism; Alanine, aspartate and glutamate metabolism; Glycine, serine and threonine metabolism; Riboflavin metabolism
